L-dopa degradation II (bacterial) in an organism or community that the file does not name
Subsystem of GCA_029023785.1 (dienerlab/2026_strain_course), a genome-scale metabolic model of an organism or community that the file does not name. It holds 6 reactions and 2 genes.

1. L-Tryptophan decarboxy-lyase (rxn00484_c0), EC 4.1.1.28, 4.1.1.25
   H+ + L-Tryptophan => CO2 + Tryptamine  (cytosol)
   Genes: CP118955_1_284 or CP118955_1_347

2. L-phenylalanine carboxy-lyase (phenylethylamine-forming) (rxn00497_c0), EC 4.1.1.28, 4.1.1.25
   H+ + L-Phenylalanine => CO2 + Phenethylamine  (cytosol)
   Genes: CP118955_1_284 or CP118955_1_347

3. L-tyrosine carboxy-lyase (tyramine-forming) (rxn00529_c0), EC 4.1.1.28, 4.1.1.25
   H+ + L-Tyrosine => CO2 + Tyramine  (cytosol)
   Genes: CP118955_1_284 or CP118955_1_347

4. 3,4-Dihydroxy-L-phenylalanine carboxy-lyase (rxn01499_c0), EC 4.1.1.28, 4.1.1.25
   H+ + L-Dopa => CO2 + Dopamine  (cytosol)
   Genes: CP118955_1_284 or CP118955_1_347

5. 5-Hydroxy-L-tryptophan decarboxy-lyase (rxn01948_c0), EC 4.1.1.28, 4.1.1.25
   H+ + 5-Hydroxy-L-tryptophan => CO2 + Serotonin  (cytosol)
   Genes: CP118955_1_284 or CP118955_1_347

6. 5-Hydroxykynurenamine decarboxy-lyase (rxn03360_c0), EC 4.1.1.28, 4.1.1.25
   H+ + 5-Hydroxykynurenine => CO2 + 5-Hydroxykynurenamine  (cytosol)
   Genes: CP118955_1_284 or CP118955_1_347